MetaCyc:pyrimidine deoxyribonucleotides de novo biosynthesis II in Arabidopsis thaliana
Subsystem of Model Exported from COBRA Toolbox (emilpaulitz/PCM), a genome-scale metabolic model of Arabidopsis thaliana. It holds 5 reactions and 3 genes.

1. ATP:dTDP phosphotransferase (R02093), EC 2.7.4.6
   Adenosine 5-triphosphate + H+, proton + dTDP <-> Adenosine 5-diphosphate + dTTP  (chloroplast)
   Genes: NDPK3 or NDPK2 or AT4G23900

2. ATP:dTMP phosphotransferase (R02094), EC 2.7.4.12, 2.7.4.9
   Adenosine 5-triphosphate + H+, proton + dTMP -> Adenosine 5-diphosphate + dTDP  (chloroplast)
   Note: Imported from aragem model, gpr from Uniprot

3. dUTP nucleotidohydrolase (R02100), EC 3.6.1.23
   H2O, water + H+, proton + dUTP -> Diphosphate, Pyrophosphate + dUMP  (chloroplast)
   Genes: unknown gene
   Note: Evidence and GPR from Uniprot or BRENDA

4. UTP:formate 2'-oxidoreductase (R11635), EC 1.1.98.6
   Formate + Uridine triphosphate + H+, proton -> H2O, water + CO2, carbon dioxide + dUTP  (chloroplast)
   Note: Evidence and GPR from Uniprot or BRENDA

5. dCTP aminohydrolase (R02325), EC 3.5.4.13
   H2O, water + dCTP -> Ammonia + 3 H+, proton + dUTP  (chloroplast)
   Note: Evidence and GPR from Uniprot or BRENDA